Cardiolipin Biosynthesis CL(20:4(5Z,8Z,11Z,14Z)/16:0/18:2(9Z,11Z)/16:0) (SMP0233519)

Organism: Homo sapiens
Category: Metabolite Pathway / Metabolic

Reactions among these elements:
1. Cytidine triphosphate + PA(20:4(5Z,8Z,11Z,14Z)/16:0) => Pyrophosphate + CDP-DG(20:4(5Z,8Z,11Z,14Z)/16:0); catalyst: Phosphatidate cytidylyltransferase 2 (CDS2)
2. Dihydroxyacetone phosphate + NADH => Glycerol 3-phosphate + NAD; catalyst: Glycerol-3-phosphate dehydrogenase [NAD(+)], cytoplasmic (GPD1)
3. CDP-DG(20:4(5Z,8Z,11Z,14Z)/16:0) + Glycerol 3-phosphate => PGP(20:4(5Z,8Z,11Z,14Z)/16:0) + Cytidine monophosphate; catalyst: CDP-diacylglycerol--glycerol-3-phosphate 3-phosphatidyltransferase, mitochondrial (PGS1)
4. Arachidonyl-CoA + Glycerol 3-phosphate => Coenzyme A + LysoPA(20:4(5Z,8Z,11Z,14Z)/0:0); catalyst: Glycerol-3-phosphate acyltransferase (GPAM)

Proteins:
Glycerol-3-phosphate dehydrogenase [NAD(+)], cytoplasmic (GPD1, P21695); 1-Acyl-sn-glycerol-3-phosphate acyltransferase epsilon (AGPAT5, Q9NUQ2); Phosphatidate cytidylyltransferase 2 (CDS2, O95674); CDP-diacylglycerol--glycerol-3-phosphate 3-phosphatidyltransferase, mitochondrial (PGS1, Q32NB8); Phosphatidylglycerophosphatase and protein-tyrosine phosphatase 1 (PTPMT1, Q8WUK0); Cardiolipin synthase (CRLS1, Q9UJA2); Glycerol-3-phosphate acyltransferase

Genes in the diagram:
GPAM

Metabolites:
Arachidonyl-CoA; CDP-DG(20:4(5Z,8Z,11Z,14Z)/16:0); Coenzyme A; Cytidine monophosphate; Cytidine triphosphate; Dihydroxyacetone phosphate; Glycerol 3-phosphate; Hydrogen Ion; LysoPA(20:4(5Z,8Z,11Z,14Z)/0:0); NAD; NADH; PA(20:4(5Z,8Z,11Z,14Z)/16:0); PG(16:0/16:0); PGP(20:4(5Z,8Z,11Z,14Z)/16:0); Phosphate; Pyrophosphate; Water

Description:
Cardiolipin (CL) is an important component of the inner mitochondrial membrane where it constitutes about 20% of the total lipid composition. It is essential for the optimal function of numerous enzymes that are involved in mitochondrial energy metabolism (Wikipedia). Cardiolipin biosynthesis occurs mainly in the mitochondria, but there also exists an alternative synthesis route for CDP-diacylglycerol that takes place in the endoplasmic reticulum. This second route may supplement this pathway. All membrane-localized enzymes are coloured dark green in the image. First, dihydroxyacetone phosphate (or glycerone phosphate) from glycolysis is used by the cytosolic enzyme glycerol-3-phosphate dehydrogenase [NAD(+)] to synthesize sn-glycerol 3-phosphate. Second, the mitochondrial outer membrane enzyme glycerol-3-phosphate acyltransferase esterifies an acyl-group to the sn-1 position of sn-glycerol 3-phosphate to form 1-acyl-sn-glycerol 3-phosphate (lysophosphatidic acid or LPA). Third, the enzyme 1-acyl-sn-glycerol-3-phosphate acyltransferase converts LPA into phosphatidic acid (PA or 1,2-diacyl-sn-glycerol 3-phosphate) by esterifying an acyl-group to the sn-2 position of the glycerol backbone. PA is then transferred to the inner mitochondrial membrane to continue cardiolipin synthesis. Fourth, magnesium-dependent phosphatidate cytidylyltransferase catalyzes the conversion of PA into CDP-diacylglycerol. Fifth, CDP-diacylglycerol--glycerol-3-phosphate 3-phosphatidyltransferase synthesizes phosphatidylglycerophosphate (PGP). Sixth, phosphatidylglycerophosphatase and protein-tyrosine phosphatase dephosphorylates PGP to form phosphatidylglycerol (PG). Last, cardiolipin synthase catalyzes the synthesis of cardiolipin by transferring a phosphatidyl group from a second CDP-diacylglycerol to PG. It requires a divalent metal cation cofactor.

References:
PMID 16678169, PMID 21173190, PMID 22409430, PMID 16460752, PMID 24549054, PMID 7772607, PMID 14702039, PMID 17974005